Vitamins and Cofactor Biosynthesis in an organism or community that the file does not name
Subsystem of GCF_001421785 (apachecolab/GEM-Generation-Pipeline), a genome-scale metabolic model of an organism or community that the file does not name. It holds 3 reactions and 1 gene.
The model file names no subsystems; reactions are grouped by the subsystem or pathway that their identifiers have in BiGG, VMH, KEGG or MetaCyc, so a group may be only a fragment of its pathway.

1. Hydroxymethylpyrimidine kinase (CTP)
   4-Amino-5-hydroxymethyl-2-methylpyrimidine + CTP -> 4-Amino-2-methyl-5-phosphomethylpyrimidine + CDP + H+  (cytosol)
   Genes: WP_056426484.1

2. Hydroxymethylpyrimidine kinase (UTP)
   4-Amino-5-hydroxymethyl-2-methylpyrimidine + UTP -> 4-Amino-2-methyl-5-phosphomethylpyrimidine + H+ + UDP  (cytosol)
   Genes: WP_056426484.1

3. Hydroxymethylpyrimidine kinase (GTP)
   4-Amino-5-hydroxymethyl-2-methylpyrimidine + GTP -> 4-Amino-2-methyl-5-phosphomethylpyrimidine + GDP + H+  (cytosol)
   Genes: WP_056426484.1